GCF_009874195.1 (pascalaldo/bigg_models_data): Phosphonate and phosphate metabolism
Organism: an organism or community that the file does not name
3 reactions and 4 genes.
The model file names no subsystems; reactions are grouped by the subsystem or pathway that their identifiers have in BiGG, VMH, KEGG or MetaCyc, so a group may be only a fragment of its pathway.

reaction | equation | compartment | EC | gene rule | PMID
PHHL2 | Phosphonoacetaldehyde + H2O + H+ + Nicotinamide adenine dinucleotide -> Nicotinamide adenine dinucleotide - reduced + Phosphonoacetate | cytosol | - | CLOINNGCF_009874195_19340 | -
PHHL | H2O + Phosphonoacetate <-> Acetate + 3 H+ + Phosphate | cytosol | - | - | -
PHNO | H2O + Nicotinamide adenine dinucleotide + Phosphonate <-> 3 H+ + Nicotinamide adenine dinucleotide - reduced + Phosphate | cytosol | - | CLOINNGCF_009874195_08605 or CLOINNGCF_009874195_08615 or CLOINNGCF_009874195_08620 | -

Genes: CLOINNGCF_009874195_19340, CLOINNGCF_009874195_08605, CLOINNGCF_009874195_08615, CLOINNGCF_009874195_08620